A KEGG organism pathway
Organism: Wolbachia endosymbiont of Cimex lectularius (Prokaryotes > Bacteria > Alphaproteobacteria > Wolbachia)
Derived from the reference map by orthology, which does not show that the pathway is active here.

[Reactions]
* D-Ribulose 5-phosphate <=> D-Xylulose 5-phosphate (R01529, EC 5.1.3.1). Catalysed by ribulose-phosphate 3-epimerase: rpe (WCLE_011390).

This pathway is Pentose and glucuronate interconversions - Wolbachia endosymbiont of Cimex lectularius.
KEGG pathway wcl00040
Class: Metabolism > Carbohydrate metabolism
